A KEGG organism pathway
Organism: Corynebacterium atrinae (Prokaryotes > Bacteria > Actinomycetota > Corynebacterium) (part 3 of 6)
Projected from a reference pathway through KEGG orthologs, so not all of it need apply to this organism.

## Reaction sequence 28
(1) Decaprenol phosphate + UDP-N-acetyl-D-glucosamine <=> GlcNAc-pyrophosphoryldecaprenol. UDP-N-acetyl-D-glucosamine + Decaprenol phosphate <=> UMP + GlcNAc-pyrophosphoryldecaprenol (R12075, EC 2.7.8.35). Catalysed by UDP-GlcNAc:undecaprenyl-phosphate/decaprenyl-phosphate GlcNAc-1-phosphate transferase: wecA (CATRI_05255).
(2) GlcNAc-pyrophosphoryldecaprenol + dTDP-L-rhamnose <=> Rhamnosyl-N-acetyl-glucosaminyl-decaprenyl diphosphate. dTDP-L-rhamnose + GlcNAc-pyrophosphoryldecaprenol <=> dTDP + Rhamnosyl-N-acetyl-glucosaminyl-decaprenyl diphosphate (R12077, EC 2.4.1.289). Catalysed by N-acetylglucosaminyl-diphospho-decaprenol L-rhamnosyltransferase: wbbL (CATRI_02920).
(3) Rhamnosyl-N-acetyl-glucosaminyl-decaprenyl diphosphate + UDP-alpha-D-galactofuranose <=> Glycolipid 3. UDP-alpha-D-galactofuranose + Rhamnosyl-N-acetyl-glucosaminyl-decaprenyl diphosphate <=> UDP + Glycolipid 3 (R12078, EC 2.4.1.287). Catalysed by rhamnopyranosyl-N-acetylglucosaminyl-diphospho-decaprenol beta-1,3/1,4-galactofuranosyltransferase: glfT1 (CATRI_00775).
(4) Glycolipid 3 <=> Glycolipid 4. UDP-alpha-D-galactofuranose + Glycolipid 3 <=> UDP + Glycolipid 4 (R12079, EC 2.4.1.287). Catalysed by rhamnopyranosyl-N-acetylglucosaminyl-diphospho-decaprenol beta-1,3/1,4-galactofuranosyltransferase: glfT1.
(5) Glycolipid 4 <=> Glycolipid 5. UDP-alpha-D-galactofuranose + Glycolipid 4 <=> UDP + Glycolipid 5 (R12080, EC 2.4.1.288). Catalysed by galactofuranosylgalactofuranosylrhamnosyl-N-acetylglucosaminyl-diphospho-decaprenol beta-1,5/1,6-galactofuranosyltransferase: glfT2 (CATRI_12460).

## Reaction sequence 29
(1) IMP <=> N6-(1,2-Dicarboxyethyl)-AMP. GTP + IMP + L-Aspartate <=> GDP + Orthophosphate + N6-(1,2-Dicarboxyethyl)-AMP (R01135, EC 6.3.4.4). Catalysed by adenylosuccinate synthase: purA (CATRI_11795).
(2) N6-(1,2-Dicarboxyethyl)-AMP <=> AMP. N6-(1,2-Dicarboxyethyl)-AMP <=> Fumarate + AMP (R01083, EC 4.3.2.2). Catalysed by adenylosuccinate lyase: purB.
(3) AMP <=> ADP. ATP + AMP <=> 2 ADP (R00127, EC 2.7.4.3). Catalysed by adenylate kinase: adk (CATRI_02180).
(4) ADP <=> ATP. ATP + NDP <=> ADP + Nucleoside triphosphate (R00331, EC 2.7.4.6). Catalysed by nucleoside-diphosphate kinase: ndk.

## Reaction sequence 30
(1) Tetrahydrofolate <=> 5,10-Methylenetetrahydrofolate. 5,10-Methylenetetrahydrofolate + Glycine + H2O <=> Tetrahydrofolate + L-Serine (R00945, EC 2.1.2.1). Catalysed by glycine hydroxymethyltransferase: glyA1 (CATRI_04175).
(2) 5,10-Methylenetetrahydrofolate <=> 5,10-Methenyltetrahydrofolate. 5,10-Methylenetetrahydrofolate + NADP+ <=> 5,10-Methenyltetrahydrofolate + NADPH (R01220, EC 1.5.1.5). Catalysed by methylenetetrahydrofolate dehydrogenase (NADP+) / methenyltetrahydrofolate cyclohydrolase: folD (CATRI_02525).
(3) 5,10-Methenyltetrahydrofolate <=> 10-Formyltetrahydrofolate. 5,10-Methenyltetrahydrofolate + H2O <=> 10-Formyltetrahydrofolate + H+ (R01655, EC 3.5.4.9). Catalysed by methylenetetrahydrofolate dehydrogenase (NADP+) / methenyltetrahydrofolate cyclohydrolase: folD.
(4) 10-Formyltetrahydrofolate <=> Tetrahydrofolate. Tetrahydrofolate + Formate + ATP <=> ADP + Orthophosphate + 10-Formyltetrahydrofolate (R00943, EC 6.3.4.3). Catalysed by formate--tetrahydrofolate ligase: fhs (CATRI_06585).

## Reaction sequence 31 (genes listed for only part of it)
(1) L-Histidine <=> Urocanate. L-Histidine <=> Urocanate + Ammonia (R01168, EC 4.3.1.3). Catalysed by histidine ammonia-lyase: hutH (CATRI_04975).
(2) Urocanate <=> 4-Imidazolone-5-propanoate. 4-Imidazolone-5-propanoate <=> Urocanate + H2O (R02914, EC 4.2.1.49). Catalysed by urocanate hydratase: hutU (CATRI_04960).
(3) 4-Imidazolone-5-propanoate <=> N-Formimino-L-glutamate. 4-Imidazolone-5-propanoate + H2O <=> N-Formimino-L-glutamate (R02288, EC 3.5.2.7). Catalysed by imidazolonepropionase: hutI (CATRI_04970).
(4) N-Formimino-L-glutamate <=> N-Formyl-L-glutamate. Reaction R02286. No gene is listed for this step.
(5) N-Formyl-L-glutamate <=> L-Glutamate. Reaction R00525. No gene is listed for this step.
Alternative to steps 4-5: N-Formimino-L-glutamate <=> L-Glutamate. N-Formimino-L-glutamate + H2O <=> L-Glutamate + Formamide (R02285, EC 3.5.3.8). Catalysed by formiminoglutamase: hutG (CATRI_04950).

## Reaction sequence 32
(1) alpha-D-Glucose <=> alpha-D-Glucose 6-phosphate. Reaction R01786 (glkA1, glkA2), as in step 1 of reaction sequence 7. Alternatively: Reaction R02189 (ppgK), as in step 1 of reaction sequence 7.
(2) alpha-D-Glucose 6-phosphate <=> D-Glucose 1-phosphate. D-Glucose 1-phosphate <=> alpha-D-Glucose 6-phosphate (R00959, EC 5.4.2.2). Catalysed by phosphoglucomutase: pgm (CATRI_10895).
(3) D-Glucose 1-phosphate <=> UDP-glucose. UTP + D-Glucose 1-phosphate <=> Diphosphate + UDP-glucose (R00289, EC 2.7.7.9). Catalysed by UTP--glucose-1-phosphate uridylyltransferase: gtaB (CATRI_03645).

## Reaction sequence 33
(1) Glycine + Lipoylprotein <=> [Protein]-S8-aminomethyldihydrolipoyllysine + CO2 (R03425, EC 1.4.4.2). Catalysed by glycine cleavage system P protein (glycine dehydrogenase): gcvP (CATRI_08920).
(2) [Protein]-S8-aminomethyldihydrolipoyllysine + Tetrahydrofolate <=> Dihydrolipoylprotein + 5,10-Methylenetetrahydrofolate + Ammonia (R04125, EC 2.1.2.10). Catalysed by glycine cleavage system T protein (aminomethyltransferase): gcvT (CATRI_08925).
(3) Dihydrolipoylprotein <=> Lipoylprotein. Dihydrolipoylprotein + NAD+ <=> Lipoylprotein + NADH + H+ (R03815, EC 1.8.1.4). Catalysed by dihydrolipoyl dehydrogenase: lpd.
(4) From the substrate of step 2: Glycine + Tetrahydrofolate <=> Ammonia + 5,10-Methylenetetrahydrofolate. Glycine + Tetrahydrofolate + NAD+ <=> 5,10-Methylenetetrahydrofolate + Ammonia + CO2 + NADH + H+ (R01221, EC 1.4.1.27). Catalysed by glycine cleavage system P protein (glycine dehydrogenase): gcvP; dihydrolipoyl dehydrogenase: lpd; glycine cleavage system T protein (aminomethyltransferase): gcvT; glycine cleavage system H protein: gcvH (CATRI_08930).

## Reaction sequence 34
(1) Catechol <=> cis,cis-Muconate. Catechol + Oxygen <=> cis,cis-Muconate (R00817, EC 1.13.11.1). Catalysed by catechol 1,2-dioxygenase: clcA2 (CATRI_09835).
(2) cis,cis-Muconate <=> (S)-5-Oxo-2,5-dihydrofuran-2-acetate (R06989, EC 5.5.1.1). Catalysed by muconate cycloisomerase: catB2 (CATRI_09830).
(3) (S)-5-Oxo-2,5-dihydrofuran-2-acetate <=> 2-Oxo-2,3-dihydrofuran-5-acetate (R06990, EC 5.3.3.4). Catalysed by muconolactone D-isomerase: catC (CATRI_05050).
(4) 2-Oxo-2,3-dihydrofuran-5-acetate <=> 3-Oxoadipate. 2-Oxo-2,3-dihydrofuran-5-acetate + H2O <=> 3-Oxoadipate (R02991, EC 3.1.1.24). Catalysed by 3-oxoadipate enol-lactonase: catD (CATRI_09765).

## Reaction sequence 35
(1) 3-Methyl-2-oxobutanoic acid + Acetyl-CoA <=> alpha-Isopropylmalate. alpha-Isopropylmalate + CoA <=> Acetyl-CoA + 3-Methyl-2-oxobutanoic acid + H2O (R01213, EC 2.3.3.13). Catalysed by 2-isopropylmalate synthase: leuA (CATRI_01050).
(2) alpha-Isopropylmalate => (2R,3S)-3-Isopropylmalate. alpha-Isopropylmalate <=> 2-Isopropylmaleate + H2O (R03968, EC 4.2.1.33). Catalysed by 3-isopropylmalate/(R)-2-methylmalate dehydratase large subunit: leuC (CATRI_05720); 3-isopropylmalate/(R)-2-methylmalate dehydratase small subunit: leuD (CATRI_05725). Then: (2R,3S)-3-Isopropylmalate <=> 2-Isopropylmaleate + H2O (R04001, EC 4.2.1.33). Catalysed by 3-isopropylmalate/(R)-2-methylmalate dehydratase large subunit: leuC; 3-isopropylmalate/(R)-2-methylmalate dehydratase small subunit: leuD.
(3) (2R,3S)-3-Isopropylmalate <=> 4-Methyl-2-oxopentanoate. (2R,3S)-3-Isopropylmalate + NAD+ <=> (2S)-2-Isopropyl-3-oxosuccinate + NADH + H+ (R04426, EC 1.1.1.85). Catalysed by 3-isopropylmalate dehydrogenase: leuB (CATRI_05645). Then: 4-Methyl-2-oxopentanoate + CO2 <=> (2S)-2-Isopropyl-3-oxosuccinate (R01652). Non-enzymatic.

## Reaction sequence 36
(1) D-Glucose 1-phosphate <=> dTDP-glucose. dTTP + D-Glucose 1-phosphate <=> Diphosphate + dTDP-glucose (R02328, EC 2.7.7.24). Catalysed by glucose-1-phosphate thymidylyltransferase: rmlA1 (CATRI_01380).
(2) dTDP-glucose <=> dTDP-4-oxo-6-deoxy-D-glucose. dTDP-glucose <=> dTDP-4-oxo-6-deoxy-D-glucose + H2O (R06513, EC 4.2.1.46). Catalysed by dTDP-glucose 4,6-dehydratase: rmlB (CATRI_01390).
(3) dTDP-4-oxo-6-deoxy-D-glucose <=> dTDP-4-dehydro-beta-L-rhamnose (R06514, EC 5.1.3.13). Catalysed by dTDP-4-dehydrorhamnose 3,5-epimerase/reductase: rfbC (CATRI_01385).
(4) dTDP-4-dehydro-beta-L-rhamnose <=> dTDP-L-rhamnose. dTDP-L-rhamnose + NADP+ <=> dTDP-4-dehydro-beta-L-rhamnose + NADPH + H+ (R02777, EC 1.1.1.133). Catalysed by dTDP-4-dehydrorhamnose 3,5-epimerase/reductase: rfbC.

## Reaction sequence 37
(1) Octanoyl-[acp] <=> [Lipoyl-carrier protein E2]-N6-octanoyl-L-lysine. Octanoyl-[acp] + Lipoyl-carrier protein E2 <=> [Lipoyl-carrier protein E2]-N6-octanoyl-L-lysine + Acyl-carrier protein (R12427, EC 2.3.1.181). Catalysed by lipoyl(octanoyl) transferase: lipB (CATRI_08935).
(2) [Lipoyl-carrier protein E2]-N6-octanoyl-L-lysine <=> Enzyme N6-(dihydrolipoyl)lysine. [Lipoyl-carrier protein E2]-N6-octanoyl-L-lysine + [Fe-S] cluster scaffold protein carrying a [4Fe-4S]2+ cluster + 2 S-Adenosyl-L-methionine + 2 Reduced [2Fe-2S] ferredoxin + 8 H+ <=> Enzyme N6-(dihydrolipoyl)lysine + [Fe-S] cluster scaffold protein + 2 Hydrogen sulfide + 4 Fe2+ + 2 L-Methionine + 2 5'-Deoxyadenosine + 2 Oxidized [2Fe-2S] ferredoxin (R12423, EC 2.8.1.8). Catalysed by lipoyl synthase: lipA (CATRI_08940).
(3) From the substrate of step 1: Octanoyl-[acp] <=> [Glycine cleavage system H]-N6-octanoyl-L-lysine. Octanoyl-[acp] + Glycine cleavage system H <=> [Glycine cleavage system H]-N6-octanoyl-L-lysine + Acyl-carrier protein (R12428, EC 2.3.1.181). Catalysed by lipoyl(octanoyl) transferase: lipB.
(4) [Glycine cleavage system H]-N6-octanoyl-L-lysine <=> Dihydrolipoylprotein. [Glycine cleavage system H]-N6-octanoyl-L-lysine + [Fe-S] cluster scaffold protein carrying a [4Fe-4S]2+ cluster + 2 S-Adenosyl-L-methionine + 2 Reduced [2Fe-2S] ferredoxin + 8 H+ <=> Dihydrolipoylprotein + [Fe-S] cluster scaffold protein + 2 Hydrogen sulfide + 4 Fe2+ + 2 L-Methionine + 2 5'-Deoxyadenosine + 2 Oxidized [2Fe-2S] ferredoxin (R12424, EC 2.8.1.8). Catalysed by lipoyl synthase: lipA.

## Reaction sequence 38
(1) 5-(2-Hydroxyethyl)-4-methylthiazole <=> 4-Methyl-5-(2-phosphooxyethyl)thiazole. ATP + 5-(2-Hydroxyethyl)-4-methylthiazole <=> ADP + 4-Methyl-5-(2-phosphooxyethyl)thiazole (R04448, EC 2.7.1.50). Catalysed by hydroxyethylthiazole kinase: thiM (CATRI_06305).
(2) New starting compound: 4-Amino-5-hydroxymethyl-2-methylpyrimidine <=> 4-Amino-2-methyl-5-(phosphooxymethyl)pyrimidine. ATP + 4-Amino-5-hydroxymethyl-2-methylpyrimidine <=> ADP + 4-Amino-2-methyl-5-(phosphooxymethyl)pyrimidine (R03471, EC 2.7.1.49). Catalysed by hydroxymethylpyrimidine kinase / phosphomethylpyrimidine kinase / thiamine-phosphate diphosphorylase: thiD (CATRI_06300).
(3) 4-Amino-2-methyl-5-(phosphooxymethyl)pyrimidine <=> 4-Amino-5-hydroxymethyl-2-methylpyrimidine diphosphate. ATP + 4-Amino-2-methyl-5-(phosphooxymethyl)pyrimidine <=> ADP + 4-Amino-5-hydroxymethyl-2-methylpyrimidine diphosphate (R04509, EC 2.7.4.7). Catalysed by hydroxymethylpyrimidine kinase / phosphomethylpyrimidine kinase / thiamine-phosphate diphosphorylase: thiD.
(4) 4-Amino-5-hydroxymethyl-2-methylpyrimidine diphosphate + 4-Methyl-5-(2-phosphooxyethyl)thiazole <=> Thiamin monophosphate. 4-Amino-5-hydroxymethyl-2-methylpyrimidine diphosphate + 4-Methyl-5-(2-phosphooxyethyl)thiazole <=> Diphosphate + Thiamin monophosphate (R03223, EC 2.5.1.3). Catalysed by thiamine-phosphate pyrophosphorylase: thiE (CATRI_08210); hydroxymethylpyrimidine kinase / phosphomethylpyrimidine kinase / thiamine-phosphate diphosphorylase: thiD.

## Reaction sequence 39
(1) 3-Phospho-D-glycerate <=> 3-Phosphonooxypyruvate. 3-Phospho-D-glycerate + NAD+ <=> 3-Phosphonooxypyruvate + NADH + H+ (R01513, EC 1.1.1.95). Catalysed by D-3-phosphoglycerate dehydrogenase / 2-oxoglutarate reductase: serA (CATRI_05610).
(2) 3-Phosphonooxypyruvate <=> O-Phospho-L-serine. O-Phospho-L-serine + 2-Oxoglutarate <=> 3-Phosphonooxypyruvate + L-Glutamate (R04173, EC 2.6.1.52). Catalysed by phosphoserine aminotransferase: serC (CATRI_03380).
(3) O-Phospho-L-serine <=> L-Serine. O-Phospho-L-serine + H2O <=> L-Serine + Orthophosphate (R00582, EC 3.1.3.3). Catalysed by phosphoserine phosphatase: serB3 (CATRI_10720).

## Reaction sequence 40
(1) Dimethylallyl diphosphate + Isopentenyl diphosphate <=> Geranyl diphosphate. Dimethylallyl diphosphate + Isopentenyl diphosphate <=> Diphosphate + Geranyl diphosphate (R01658, EC 2.5.1.1). Catalysed by geranylgeranyl diphosphate synthase, type I: hepT2 (CATRI_02885), CATRI_08760, CATRI_10265.
(2) Geranyl diphosphate + Isopentenyl diphosphate <=> trans,trans-Farnesyl diphosphate. Geranyl diphosphate + Isopentenyl diphosphate <=> Diphosphate + trans,trans-Farnesyl diphosphate (R02003, EC 2.5.1.10). Catalysed by geranylgeranyl diphosphate synthase, type I: hepT2, CATRI_08760, CATRI_10265.
(3) trans,trans-Farnesyl diphosphate + Isopentenyl diphosphate <=> Geranylgeranyl diphosphate. trans,trans-Farnesyl diphosphate + Isopentenyl diphosphate <=> Diphosphate + Geranylgeranyl diphosphate (R02061, EC 2.5.1.29). Catalysed by geranylgeranyl diphosphate synthase, type I: hepT2, CATRI_08760, CATRI_10265.

## Reaction sequence 41
(1) L-Glutamate <=> L-Glutamyl 5-phosphate. ATP + L-Glutamate <=> ADP + L-Glutamyl 5-phosphate (R00239, EC 2.7.2.11). Catalysed by glutamate 5-kinase: proB (CATRI_09650).
(2) L-Glutamyl 5-phosphate <=> L-Glutamate 5-semialdehyde. L-Glutamate 5-semialdehyde + Orthophosphate + NADP+ <=> L-Glutamyl 5-phosphate + NADPH + H+ (R03313, EC 1.2.1.41). Catalysed by glutamate-5-semialdehyde dehydrogenase: proA (CATRI_09640).
(3) L-Glutamate 5-semialdehyde <=> (S)-1-Pyrroline-5-carboxylate. L-Glutamate 5-semialdehyde <=> (S)-1-Pyrroline-5-carboxylate + H2O (R03314). Non-enzymatic.
(4) (S)-1-Pyrroline-5-carboxylate <=> L-Proline. L-Proline + NADP+ <=> (S)-1-Pyrroline-5-carboxylate + NADPH + H+ (R01251, EC 1.5.1.2). Catalysed by pyrroline-5-carboxylate reductase: proC (CATRI_01585).

## Reaction sequence 42
(1) Carbamoyl phosphate + L-Ornithine <=> L-Citrulline. Carbamoyl phosphate + L-Ornithine <=> Orthophosphate + L-Citrulline (R01398, EC 2.1.3.3). Catalysed by ornithine carbamoyltransferase: argF (CATRI_06005).
(2) L-Citrulline + L-Aspartate <=> N-(L-Arginino)succinate. ATP + L-Citrulline + L-Aspartate <=> AMP + Diphosphate + N-(L-Arginino)succinate (R01954, EC 6.3.4.5). Catalysed by argininosuccinate synthase: argG (CATRI_06015).
(3) N-(L-Arginino)succinate <=> L-Arginine + Fumarate. N-(L-Arginino)succinate <=> Fumarate + L-Arginine (R01086, EC 4.3.2.1). Catalysed by argininosuccinate lyase: argH (CATRI_06020).

## Reaction sequence 43
(1) D-Fructose 6-phosphate <=> D-Mannose 6-phosphate. D-Mannose 6-phosphate <=> D-Fructose 6-phosphate (R00772, EC 5.3.1.8). Catalysed by mannose-6-phosphate isomerase: manA (CATRI_02955).
(2) D-Mannose 6-phosphate <=> D-Mannose 1-phosphate (R01818, EC 5.4.2.8). Catalysed by phosphomannomutase: algC (CATRI_02945), CATRI_08285.
(3) D-Mannose 1-phosphate <=> GDP-mannose. GTP + D-Mannose 1-phosphate <=> Diphosphate + GDP-mannose (R00885, EC 2.7.7.13). Catalysed by mannose-1-phosphate guanylyltransferase: hddC (CATRI_02925).

## Reaction sequence 44
(1) L-Serine <=> O-Acetyl-L-serine. L-Serine + Acetyl-CoA <=> O-Acetyl-L-serine + CoA (R00586, EC 2.3.1.30). Catalysed by serine O-acetyltransferase: cysE (CATRI_10960).
(2) O-Acetyl-L-serine + Hydrogen sulfide <=> L-Cysteine. O-Acetyl-L-serine + Hydrogen sulfide <=> L-Cysteine + Acetate (R00897, EC 2.5.1.47). Catalysed by cysteine synthase: cysK1 (CATRI_10955).

## Reaction sequence 45
(1) Acetyl-CoA <=> Acetyl phosphate. Acetyl-CoA + Orthophosphate <=> CoA + Acetyl phosphate (R00230, EC 2.3.1.8). Catalysed by phosphate acetyltransferase: pta (CATRI_11775).
(2) Acetyl phosphate <=> Acetate. ATP + Acetate <=> ADP + Acetyl phosphate (R00315, EC 2.7.2.1). Catalysed by acetate kinase: ackA (CATRI_11770).

## Reaction sequence 46
(1) L-Proline <=> (S)-1-Pyrroline-5-carboxylate. L-Proline + Quinone <=> (S)-1-Pyrroline-5-carboxylate + Hydroquinone (R01253, EC 1.5.5.2). Catalysed by RHH-type transcriptional regulator, proline utilization regulon repressor / proline dehydrogenase / delta 1-pyrroline-5-carboxylate dehydrogenase: putA (CATRI_12110).
(2) (S)-1-Pyrroline-5-carboxylate <=> L-Glutamate 5-semialdehyde. L-Glutamate 5-semialdehyde <=> (S)-1-Pyrroline-5-carboxylate + H2O (R03314). Non-enzymatic.
(3) L-Glutamate 5-semialdehyde <=> L-Glutamate. L-Glutamate 5-semialdehyde + NADP+ + H2O <=> L-Glutamate + NADPH + H+ (R13148, EC 1.2.1.88). Catalysed by RHH-type transcriptional regulator, proline utilization regulon repressor / proline dehydrogenase / delta 1-pyrroline-5-carboxylate dehydrogenase: putA.

## Reaction sequence 47
(1) UDP-glucose <=> UDP-alpha-D-galactose (R00291, EC 5.1.3.2). Catalysed by UDP-glucose 4-epimerase: CATRI_01360, galE (CATRI_07590).
(2) UDP-alpha-D-galactose <=> UDP-alpha-D-galactofuranose (R00505, EC 5.4.99.9). Catalysed by UDP-galactopyranose mutase: glf (CATRI_12490).

## Reaction sequence 48 (genes listed for only part of it)
(1) L-Glutamate <=> L-Glutamyl-tRNA(Glu). tRNA(Glu) + L-Glutamate + ATP <=> L-Glutamyl-tRNA(Glu) + Diphosphate + AMP (R05578, EC 6.1.1.17). Catalysed by glutamyl-tRNA synthetase: gltX1 (CATRI_00960), gltX2 (CATRI_05680).
(2) L-Glutamyl-tRNA(Glu) <=> (S)-4-Amino-5-oxopentanoate. Reaction R04109 (hemA), as in step 1 of reaction sequence 13.
(3) (S)-4-Amino-5-oxopentanoate <=> 5-Aminolevulinate. Reaction R02272 (hemL2), as in step 2 of reaction sequence 13.
(4) 5-Aminolevulinate <=> Porphobilinogen. Reaction R00036 (hemB), as in step 3 of reaction sequence 13.
(5) Porphobilinogen <=> Hydroxymethylbilane. Reaction R00084 (hemC), as in step 4 of reaction sequence 13.
(6) Hydroxymethylbilane <=> Uroporphyrinogen III. Reaction R03165 (cysG), as in step 5 of reaction sequence 13.
(7) Uroporphyrinogen III <=> Coproporphyrinogen III. Reaction R03197 (hemE), as in step 6 of reaction sequence 13.
(8) Coproporphyrinogen III <=> Protoporphyrinogen IX. Reaction R03220 or R06895. No gene is listed for this step.
(9) Protoporphyrinogen IX <=> Protoporphyrin. Protoporphyrinogen IX + 3 Oxygen <=> Protoporphyrin + 3 Hydrogen peroxide (R03222, EC 1.3.3.4). Catalysed by protoporphyrinogen/coproporphyrinogen III oxidase: hemY.
(10) Protoporphyrin <=> Heme. Protoporphyrin + Fe2+ <=> Heme + 2 H+ (R00310, EC 4.98.1.1). Catalysed by protoporphyrin/coproporphyrin ferrochelatase: hemH.

## Reaction sequence 49 (genes listed for only part of it)
(1) GTP <=> 2,5-Diamino-6-(5-phospho-D-ribosylamino)pyrimidin-4(3H)-one. GTP + 4 H2O <=> Formate + 2,5-Diamino-6-(5-phospho-D-ribosylamino)pyrimidin-4(3H)-one + 2 Orthophosphate (R00425, EC 3.5.4.25). Catalysed by 3,4-dihydroxy 2-butanone 4-phosphate synthase / GTP cyclohydrolase II: ribBA (CATRI_06935).
(2) 2,5-Diamino-6-(5-phospho-D-ribosylamino)pyrimidin-4(3H)-one <=> 5-Amino-6-(5'-phosphoribosylamino)uracil. 2,5-Diamino-6-(5-phospho-D-ribosylamino)pyrimidin-4(3H)-one + H2O <=> 5-Amino-6-(5'-phosphoribosylamino)uracil + Ammonia (R03459, EC 3.5.4.26). Catalysed by diaminohydroxyphosphoribosylaminopyrimidine deaminase / 5-amino-6-(5-phosphoribosylamino)uracil reductase: ribD (CATRI_06945).
(3) 5-Amino-6-(5'-phosphoribosylamino)uracil <=> 5-Amino-6-(5'-phospho-D-ribitylamino)uracil. 5-Amino-6-(5'-phospho-D-ribitylamino)uracil + NADP+ <=> 5-Amino-6-(5'-phosphoribosylamino)uracil + NADPH + H+ (R03458, EC 1.1.1.193). Catalysed by diaminohydroxyphosphoribosylaminopyrimidine deaminase / 5-amino-6-(5-phosphoribosylamino)uracil reductase: ribD.
(4) 5-Amino-6-(5'-phospho-D-ribitylamino)uracil <=> 5-Amino-6-(1-D-ribitylamino)uracil. Reaction R07280. No gene is listed for this step.
(5) New starting compound: D-Ribulose 5-phosphate <=> L-3,4-Dihydroxybutan-2-one 4-phosphate. D-Ribulose 5-phosphate <=> L-3,4-Dihydroxybutan-2-one 4-phosphate + Formate (R07281, EC 4.1.99.12). Catalysed by 3,4-dihydroxy 2-butanone 4-phosphate synthase / GTP cyclohydrolase II: ribBA.
(6) 5-Amino-6-(1-D-ribitylamino)uracil + L-3,4-Dihydroxybutan-2-one 4-phosphate <=> 6,7-Dimethyl-8-(D-ribityl)lumazine. 5-Amino-6-(1-D-ribitylamino)uracil + L-3,4-Dihydroxybutan-2-one 4-phosphate <=> 6,7-Dimethyl-8-(D-ribityl)lumazine + 2 H2O + Orthophosphate (R04457, EC 2.5.1.78). Catalysed by 6,7-dimethyl-8-ribityllumazine synthase: ribH (CATRI_06930).
(7) 6,7-Dimethyl-8-(D-ribityl)lumazine <=> Riboflavin. 2 6,7-Dimethyl-8-(D-ribityl)lumazine <=> Riboflavin + 5-Amino-6-(1-D-ribitylamino)uracil (R00066, EC 2.5.1.9). Catalysed by riboflavin synthase: ribE (CATRI_06940).
(8) Riboflavin <=> FMN. ATP + Riboflavin <=> ADP + FMN (R00549, EC 2.7.1.26). Catalysed by riboflavin kinase / FMN adenylyltransferase: ribF (CATRI_07890).
(9) FMN <=> FAD. ATP + FMN <=> Diphosphate + FAD (R00161, EC 2.7.7.2). Catalysed by riboflavin kinase / FMN adenylyltransferase: ribF.

## Reaction sequence 50 (genes listed for only part of it)
(1) Acetyl-CoA <=> Pyruvate. Reaction R01196 or R10866. No gene is listed for this step.
(2) Pyruvate <=> Phosphoenolpyruvate. Reaction R00199 or R00206. No gene is listed for this step.
(3) Phosphoenolpyruvate <=> Oxaloacetate. Orthophosphate + Oxaloacetate <=> H2O + Phosphoenolpyruvate + CO2 (R00345, EC 4.1.1.31). Catalysed by phosphoenolpyruvate carboxylase: ppc (CATRI_06885).
Alternative to steps 2-3: Pyruvate <=> Oxaloacetate. ATP + Pyruvate + HCO3- <=> ADP + Orthophosphate + Oxaloacetate (R00344, EC 6.4.1.1). Catalysed by pyruvate carboxylase: cfiB (CATRI_02685).
(4) Oxaloacetate <=> (S)-Malate. Reaction R00342 (mdh), as in step 10 of reaction sequence 2.
(5) (S)-Malate <=> Fumarate. Reaction R01082 (fumC), as in step 9 of reaction sequence 2.
(6) Fumarate <=> Succinate. Reaction R02164 (frdA, frdB, CATRI_01435), as in step 8 of reaction sequence 2.
(7) Succinate <=> Succinyl-CoA. Reaction R00405. No gene is listed for this step.
(8) Succinyl-CoA <=> 2-Oxoglutarate. Reaction R01197. No gene is listed for this step.
(9) 2-Oxoglutarate <=> Isocitrate. Reaction R00267 (icd), as in step 3 of reaction sequence 2.
(10) Isocitrate <=> cis-Aconitate. Reaction R01900 (acn), as in step 2 of reaction sequence 2.
(11) cis-Aconitate <=> Citrate. Reaction R01325 (acn), as in step 2 of reaction sequence 2.
(12) Citrate <=> (3S)-Citryl-CoA. Reaction R01322. No gene is listed for this step.
(13) (3S)-Citryl-CoA <=> Oxaloacetate + Acetyl-CoA. Reaction R00354. No gene is listed for this step.

## Reaction sequence 51 (genes listed for only part of it)
(1) Chorismate <=> Isochorismate (R01717, EC 5.4.4.2). Catalysed by isochorismate synthase: dhbC (CATRI_05675).
(2) Isochorismate <=> 2-Succinyl-5-enolpyruvyl-6-hydroxy-3-cyclohexene-1-carboxylate. Isochorismate + 2-Oxoglutarate <=> 2-Succinyl-5-enolpyruvyl-6-hydroxy-3-cyclohexene-1-carboxylate + CO2 (R08165, EC 2.2.1.9). Catalysed by 2-succinyl-5-enolpyruvyl-6-hydroxy-3-cyclohexene-1-carboxylate synthase: menD (CATRI_01755).
(3) 2-Succinyl-5-enolpyruvyl-6-hydroxy-3-cyclohexene-1-carboxylate <=> (1R,6R)-6-Hydroxy-2-succinylcyclohexa-2,4-diene-1-carboxylate. Reaction R08166. No gene is listed for this step.
(4) (1R,6R)-6-Hydroxy-2-succinylcyclohexa-2,4-diene-1-carboxylate <=> 2-Succinylbenzoate. 2-Succinylbenzoate + H2O <=> (1R,6R)-6-Hydroxy-2-succinylcyclohexa-2,4-diene-1-carboxylate (R04031, EC 4.2.1.113). Catalysed by o-succinylbenzoate synthase: catB1 (CATRI_01745).
(5) 2-Succinylbenzoate <=> 2-Succinylbenzoyl-CoA. ATP + 2-Succinylbenzoate + CoA <=> AMP + Diphosphate + 2-Succinylbenzoyl-CoA (R04030, EC 6.2.1.26). Catalysed by o-succinylbenzoate---CoA ligase: menE (CATRI_01735).
(6) 2-Succinylbenzoyl-CoA <=> 1,4-Dihydroxy-2-naphthoyl-CoA. 2-Succinylbenzoyl-CoA <=> 1,4-Dihydroxy-2-naphthoyl-CoA + H2O (R07263, EC 4.1.3.36). Catalysed by naphthoate synthase: menB (CATRI_01740).
(7) 1,4-Dihydroxy-2-naphthoyl-CoA <=> 1,4-Dihydroxy-2-naphthoate. Reaction R07262. No gene is listed for this step.
(8) 1,4-Dihydroxy-2-naphthoate + all-trans-Polyprenyl diphosphate <=> Demethylmenaquinol. all-trans-Polyprenyl diphosphate + 1,4-Dihydroxy-2-naphthoate <=> Demethylmenaquinol + Diphosphate + CO2 (R10757, EC 2.5.1.74). Catalysed by 1,4-dihydroxy-2-naphthoate polyprenyltransferase: menA (CATRI_01725).
(9) Demethylmenaquinol <=> Menaquinol. Demethylmenaquinol + S-Adenosyl-L-methionine <=> Menaquinol + S-Adenosyl-L-homocysteine (R09736, EC 2.1.1.163). Catalysed by demethylmenaquinone methyltransferase / 2-methoxy-6-polyprenyl-1,4-benzoquinol methylase: ubiE1 (CATRI_01770).

## Reaction sequence 52
(1) L-Glutamine <=> Carbamoyl phosphate. 2 ATP + L-Glutamine + HCO3- + H2O <=> 2 ADP + Orthophosphate + L-Glutamate + Carbamoyl phosphate (R00575, EC 6.3.5.5). Catalysed by carbamoyl-phosphate synthase large subunit: carB (CATRI_07010); carbamoyl-phosphate synthase small subunit: carA (CATRI_07015).
(2) Carbamoyl phosphate <=> N-Carbamoyl-L-aspartate. Carbamoyl phosphate + L-Aspartate <=> Orthophosphate + N-Carbamoyl-L-aspartate (R01397, EC 2.1.3.2). Catalysed by aspartate carbamoyltransferase catalytic subunit: pyrB (CATRI_07025).
(3) N-Carbamoyl-L-aspartate <=> (S)-Dihydroorotate. (S)-Dihydroorotate + H2O <=> N-Carbamoyl-L-aspartate (R01993, EC 3.5.2.3). Catalysed by dihydroorotase: pyrC (CATRI_07020).
(4) (S)-Dihydroorotate <=> Orotate. (S)-Dihydroorotate + Quinone <=> Orotate + Hydroquinone (R01868, EC 1.3.5.2). Catalysed by dihydroorotate dehydrogenase: pyrD (CATRI_06640).
(5) Orotate + 5-Phospho-alpha-D-ribose 1-diphosphate <=> Orotidine 5'-phosphate. Orotidine 5'-phosphate + Diphosphate <=> Orotate + 5-Phospho-alpha-D-ribose 1-diphosphate (R01870, EC 2.4.2.10). Catalysed by orotate phosphoribosyltransferase: pyrE (CATRI_11930).
(6) Orotidine 5'-phosphate <=> UMP. Orotidine 5'-phosphate <=> UMP + CO2 (R00965, EC 4.1.1.23). Catalysed by orotidine-5'-phosphate decarboxylase: CATRI_07005.

## Reaction sequence 53 (genes listed for only part of it)
(1) Sulfur-carrier protein <=> Adenylyl-[sulfur-carrier protein]. Reaction R07459. No gene is listed for this step.
(2) Adenylyl-[sulfur-carrier protein] <=> Thiocarboxy-[sulfur-carrier protein]. Reaction R07461. No gene is listed for this step.
(3) New starting compound: Glycine <=> Iminoglycine. Glycine + Oxygen <=> Iminoglycine + Hydrogen peroxide (R07463, EC 1.4.3.19). Catalysed by glycine oxidase: hcnC (CATRI_08215).
(4) 1-Deoxy-D-xylulose 5-phosphate + Iminoglycine + Thiocarboxy-[sulfur-carrier protein] <=> 2-[(2R,5Z)-2-Carboxy-4-methylthiazol-5(2H)-ylidene]ethyl phosphate. 1-Deoxy-D-xylulose 5-phosphate + Iminoglycine + Thiocarboxy-[sulfur-carrier protein] <=> 2-[(2R,5Z)-2-Carboxy-4-methylthiazol-5(2H)-ylidene]ethyl phosphate + Sulfur-carrier protein + 2 H2O (R10247, EC 2.8.1.10). Catalysed by thiazole synthase: thiG (CATRI_08225).
(5) 2-[(2R,5Z)-2-Carboxy-4-methylthiazol-5(2H)-ylidene]ethyl phosphate <=> 2-(2-Carboxy-4-methylthiazol-5-yl)ethyl phosphate. Reaction R09977. No gene is listed for this step.
(6) New starting compound: Aminoimidazole ribotide <=> 4-Amino-2-methyl-5-(phosphooxymethyl)pyrimidine. Aminoimidazole ribotide + S-Adenosyl-L-methionine <=> 4-Amino-2-methyl-5-(phosphooxymethyl)pyrimidine + 5'-Deoxyadenosine + L-Methionine + Formate + CO (R03472, EC 4.1.99.17). Catalysed by phosphomethylpyrimidine synthase: thiC (CATRI_08205).
(7) 4-Amino-2-methyl-5-(phosphooxymethyl)pyrimidine <=> 4-Amino-5-hydroxymethyl-2-methylpyrimidine diphosphate. Reaction R04509 (thiD), as in step 3 of reaction sequence 38.
(8) 4-Amino-5-hydroxymethyl-2-methylpyrimidine diphosphate + 2-(2-Carboxy-4-methylthiazol-5-yl)ethyl phosphate <=> Thiamin monophosphate. 4-Amino-5-hydroxymethyl-2-methylpyrimidine diphosphate + 2-(2-Carboxy-4-methylthiazol-5-yl)ethyl phosphate <=> Thiamin monophosphate + Diphosphate + CO2 (R10712, EC 2.5.1.3). Catalysed by thiamine-phosphate pyrophosphorylase: thiE; hydroxymethylpyrimidine kinase / phosphomethylpyrimidine kinase / thiamine-phosphate diphosphorylase: thiD.
(9) Thiamin monophosphate <=> Thiamin diphosphate. ATP + Thiamin monophosphate <=> ADP + Thiamin diphosphate (R00617, EC 2.7.4.16). Catalysed by thiamine-monophosphate kinase: thiL (CATRI_05750).

## Reaction sequence 54 (genes listed for only part of it)
(1) D-Glucose 1-phosphate <=> ADP-glucose. ATP + D-Glucose 1-phosphate <=> Diphosphate + ADP-glucose (R00948, EC 2.7.7.27). Catalysed by glucose-1-phosphate adenylyltransferase: glgC (CATRI_04815).
(2) ADP-glucose <=> Amylose. Reaction R02421. No gene is listed for this step.
(3) Amylose <=> Starch (R02110, EC 2.4.1.18). Catalysed by 1,4-alpha-glucan branching enzyme: glgB (CATRI_05350).
(4) Starch <=> Maltodextrin. Starch + n H2O <=> (n+1) Maltodextrin (R11261, EC 3.2.1.68). Catalysed by isoamylase: glgX (CATRI_08520).
(5) Maltodextrin <=> 1-alpha-D-[(1->4)-alpha-D-Glucosyl](n-1)-alpha-D-glucopyranoside (R01824, EC 5.4.99.15). Catalysed by (1->4)-alpha-D-glucan 1-alpha-D-glucosylmutase: treY (CATRI_08540).

The pathway described above: Metabolic pathways - Corynebacterium atrinae
KEGG pathway catr01100
